One subsystem of Path2Models BMID000000142600, a genome-scale metabolic model of Bradyrhizobium oligotrophicum S58: 1 reaction and 4 genes.
The model assigns no subsystems; reactions are grouped by the KEGG pathway of their KEGG reaction, so a group may be only a fragment of its pathway. Arrows are two-way because the pipeline did not curate directions.

- H(+) + 4-Carboxy-2-hydroxymuconate semialdehyde <-> 3,4-dihydroxybenzoate + dioxygen in the intracellular. Protocatechuate:oxygen 4,5-oxidoreductase (decyclizing) (EC 1.13.11.8), encoded by S58_RS25595 [S58_52220] or S58_RS25600 [S58_52230] or S58_RS25765 [S58_52570] or ligA [S58_52580].

Subsystem: Polycyclic aromatic hydrocarbon degradation